modelPP_COL (edkerk/pcSecYeastSpecies): Reactions with no subsystem (part 6 of 117)
Organism: Komagataella phaffii GS115
18080 reactions and 849 genes.

reaction | equation | compartment | EC | gene rule | PMID
PAS_FragD_0026 folding into c | PAS_FragD_0026_peptide -> PAS_FragD_0026_folding | cytoplasm | - | - | -
NTP1er_no_4_fwd_complex_formation | PAS_FragD_0026_folding -> NTP1er_no_4_fwd_complex | cytoplasm | - | - | -
PAS_FragD_0026 Misfolding | PAS_FragD_0026_folding -> PAS_FragD_0026_misfolding | cytoplasm | - | - | -
PAS_FragD_0026 Misfolding | PAS_FragD_0026_misfolding -> PAS_FragD_0026_subunit | cytoplasm | - | - | -
r_PAS_FragD_0026_subunit_degradation | 1079 H2O + 1079 ATP + PAS_FragD_0026_subunit -> 1079 H+ + 1079 Phosphate + 26 L-Glutamine + 65 L-Glutamate + 1079 ADP + 22 L-Methionine + 53 L-Serine + 71 L-Alanine + 71 L-Aspartate + 61 Glycine + 36 L-Asparagine + 48 L-Arginine + L-Tryptophan + 32 L-Phenylalanine + 50 L-Lysine + 15 L-Tyrosine + 37 L-Threonine + 5 L-Cysteine + 72 L-Leucine + 9 L-Histidine + 56 L-Valine + 41 L-Proline + 60 L-Isoleucine | cytoplasm | - | - | -
anthranilate synthase | L-Glutamine + chorismate -> H+ + L-Glutamate + Pyruvate + Anthranilate | cytoplasm | - | PAS_chr3_0962 | -
anthranilate synthase | L-Glutamine + chorismate -> H+ + L-Glutamate + Pyruvate + Anthranilate | cytoplasm | - | PAS_chr2-1_0158 | -
anthranilate synthase | L-Glutamine + chorismate -> H+ + L-Glutamate + Pyruvate + Anthranilate | cytoplasm | - | PAS_chr2-2_0075 | -
hnRNP arginine N-methyltransferase | S-Adenosyl-L-methionine + L-Histidine -> H+ + S-Adenosyl-L-homocysteine + N(pai)-Methyl-L-histidine | cytoplasm | - | PAS_chr1-3_0033 | -
Isoleucyl-tRNA synthetase | ATP + L-Isoleucine + tRNA(Ile) -> Diphosphate + AMP + L-Isoleucyl-tRNA(Ile) | cytoplasm | - | PAS_chr4_0709 | -
r_PAS_c034_0014_peptide_translation | 1682 H2O + 841 ATP + 841 GTP + 12 L-Tyrosyl-tRNA(Tyr) + 34 L-Alanyl-tRNA(Ala) + 26 L-Arginyl-tRNA(Arg) + 11 L-Asparaginyl-tRNA(Asn) + L-Cysteinyl-tRNA(Cys) + 20 L-Glutaminyl-tRNA(Gln) + 29 Glycyl-tRNA(Gly) + 12 L-Histidyl-tRNA(His) + 19 L-Isoleucyl-tRNA(Ile) + 38 L-Leucyl-tRNA(Leu) + 25 L-Lysine-tRNA (Lys) + 2 L-Methionyl-tRNA (Met) + 25 L-Phenylalanyl-tRNA(Phe) + 25 L-Prolyl-tRNA(Pro) + 31 L-Seryl-tRNA(Ser) + 23 L-Threonyl-tRNA(Thr) + 6 L-Tryptophanyl-tRNA(Trp) + 25 L-Valyl-tRNA(Val) + 27 L-Aspartyl-tRNA(Asp) + 29 L-Glutamyl-tRNA(Glu) -> 1682 H+ + 1682 Phosphate + 841 ADP + 841 GDP + 12 tRNA(Tyr) + 34 tRNA(Ala) + 26 tRNA(Arg) + 11 tRNA(Asn) + tRNA(Cys) + 20 tRNA(Gln) + 29 tRNA(Gly) + 12 tRNA(His) + 19 tRNA(Ile) + 38 tRNA(Leu) + 25 tRNA(Lys) + 2 tRNA(Met) + 25 tRNA(Phe) + 25 tRNA(Pro) + 31 tRNA(Ser) + 23 tRNA(Thr) + 6 tRNA(Trp) + 25 tRNA(Val) + 27 tRNA(Asp) + 29 tRNA (Glu) + PAS_c034_0014_peptide | cytoplasm | - | - | -
PAS_c034_0014 folding into c | PAS_c034_0014_peptide -> PAS_c034_0014_folding | cytoplasm | - | - | -
TAUDO_no_3_fwd_complex_formation | PAS_c034_0014_folding -> TAUDO_no_3_fwd_complex | cytoplasm | - | - | -
PAS_c034_0014 Misfolding | PAS_c034_0014_folding -> PAS_c034_0014_misfolding | cytoplasm | - | - | -
PAS_c034_0014 Misfolding | PAS_c034_0014_misfolding -> PAS_c034_0014_subunit | cytoplasm | - | - | -
r_PAS_c034_0014_subunit_degradation | 544 H2O + 544 ATP + PAS_c034_0014_subunit -> 544 H+ + 544 Phosphate + 20 L-Glutamine + 29 L-Glutamate + 544 ADP + 2 L-Methionine + 31 L-Serine + 34 L-Alanine + 27 L-Aspartate + 29 Glycine + 11 L-Asparagine + 26 L-Arginine + 6 L-Tryptophan + 25 L-Phenylalanine + 25 L-Lysine + 12 L-Tyrosine + 23 L-Threonine + L-Cysteine + 38 L-Leucine + 12 L-Histidine + 25 L-Valine + 25 L-Proline + 19 L-Isoleucine | cytoplasm | - | - | -
Leucyl-tRNA synthetase | ATP + L-Leucine + tRNA(Leu) -> Diphosphate + AMP + L-Leucyl-tRNA(Leu) | cytoplasm | - | PAS_chr4_0393 | -
r_PAS_c034_0024_peptide_translation | 2538 H2O + 1269 ATP + 1269 GTP + 28 L-Tyrosyl-tRNA(Tyr) + 49 L-Alanyl-tRNA(Ala) + 34 L-Arginyl-tRNA(Arg) + 28 L-Asparaginyl-tRNA(Asn) + 6 L-Cysteinyl-tRNA(Cys) + 18 L-Glutaminyl-tRNA(Gln) + 37 Glycyl-tRNA(Gly) + 9 L-Histidyl-tRNA(His) + 51 L-Isoleucyl-tRNA(Ile) + 58 L-Leucyl-tRNA(Leu) + 29 L-Lysine-tRNA (Lys) + 19 L-Methionyl-tRNA (Met) + 40 L-Phenylalanyl-tRNA(Phe) + 24 L-Prolyl-tRNA(Pro) + 44 L-Seryl-tRNA(Ser) + 33 L-Threonyl-tRNA(Thr) + 24 L-Tryptophanyl-tRNA(Trp) + 34 L-Valyl-tRNA(Val) + 28 L-Aspartyl-tRNA(Asp) + 41 L-Glutamyl-tRNA(Glu) -> 2538 H+ + 2538 Phosphate + 1269 ADP + 1269 GDP + 28 tRNA(Tyr) + 49 tRNA(Ala) + 34 tRNA(Arg) + 28 tRNA(Asn) + 6 tRNA(Cys) + 18 tRNA(Gln) + 37 tRNA(Gly) + 9 tRNA(His) + 51 tRNA(Ile) + 58 tRNA(Leu) + 29 tRNA(Lys) + 19 tRNA(Met) + 40 tRNA(Phe) + 24 tRNA(Pro) + 44 tRNA(Ser) + 33 tRNA(Thr) + 24 tRNA(Trp) + 34 tRNA(Val) + 28 tRNA(Asp) + 41 tRNA (Glu) + PAS_c034_0024_peptide | cytoplasm | - | - | -
PAS_c034_0024_Post_translation_PSTA_sec_RAC_complex | PAS_c034_0024_peptide -> PAS_c034_0024_translocate_1 | cytoplasm | - | - | -
PAS_c034_0024_Post_translation_PSTA_sec_Ssa1_Ydj1_Snl1_complex | H2O + ATP + PAS_c034_0024_translocate_1 -> H+ + Phosphate + ADP + PAS_c034_0024_translocate_2 | cytoplasm | - | - | -
PAS_c034_0024_Post_translation_PSTA_sec_SEC61SEC63C_complex | PAS_c034_0024_translocate_2 -> PAS_c034_0024_translocate_3 | cytoplasm | - | - | -
Lysyl-tRNA synthetase | ATP + L-Lysine + tRNA(Lys) -> Diphosphate + AMP + L-Lysine-tRNA (Lys) | cytoplasm | - | PAS_chr3_0949 | -
r_PAS_c034_0025_peptide_translation | 1182 H2O + 591 ATP + 591 GTP + 24 L-Tyrosyl-tRNA(Tyr) + 8 L-Alanyl-tRNA(Ala) + 10 L-Arginyl-tRNA(Arg) + 13 L-Asparaginyl-tRNA(Asn) + 2 L-Cysteinyl-tRNA(Cys) + 6 L-Glutaminyl-tRNA(Gln) + 20 Glycyl-tRNA(Gly) + 7 L-Histidyl-tRNA(His) + 25 L-Isoleucyl-tRNA(Ile) + 33 L-Leucyl-tRNA(Leu) + 15 L-Lysine-tRNA (Lys) + 9 L-Methionyl-tRNA (Met) + 26 L-Phenylalanyl-tRNA(Phe) + 9 L-Prolyl-tRNA(Pro) + 16 L-Seryl-tRNA(Ser) + 20 L-Threonyl-tRNA(Thr) + 10 L-Tryptophanyl-tRNA(Trp) + 16 L-Valyl-tRNA(Val) + 9 L-Aspartyl-tRNA(Asp) + 17 L-Glutamyl-tRNA(Glu) -> 1182 H+ + 1182 Phosphate + 591 ADP + 591 GDP + 24 tRNA(Tyr) + 8 tRNA(Ala) + 10 tRNA(Arg) + 13 tRNA(Asn) + 2 tRNA(Cys) + 6 tRNA(Gln) + 20 tRNA(Gly) + 7 tRNA(His) + 25 tRNA(Ile) + 33 tRNA(Leu) + 15 tRNA(Lys) + 9 tRNA(Met) + 26 tRNA(Phe) + 9 tRNA(Pro) + 16 tRNA(Ser) + 20 tRNA(Thr) + 10 tRNA(Trp) + 16 tRNA(Val) + 9 tRNA(Asp) + 17 tRNA (Glu) + PAS_c034_0025_peptide | cytoplasm | - | - | -
PAS_c034_0025_Post_translation_PSTA_sec_RAC_complex | PAS_c034_0025_peptide -> PAS_c034_0025_translocate_1 | cytoplasm | - | - | -
PAS_c034_0025_Post_translation_PSTA_sec_Ssa1_Ydj1_Snl1_complex | H2O + ATP + PAS_c034_0025_translocate_1 -> H+ + Phosphate + ADP + PAS_c034_0025_translocate_2 | cytoplasm | - | - | -
PAS_c034_0025_Post_translation_PSTA_sec_SEC61SEC63C_complex | PAS_c034_0025_translocate_2 -> PAS_c034_0025_translocate_3 | cytoplasm | - | - | -
Phenylalanyl-tRNA synthetase | ATP + L-Phenylalanine + tRNA(Phe) -> Diphosphate + AMP + L-Phenylalanyl-tRNA(Phe) | cytoplasm | - | PAS_chr3_0144 and PAS_chr4_0276 | -
r_PAS_c034_0037_peptide_translation | 1674 H2O + 837 ATP + 837 GTP + 19 L-Tyrosyl-tRNA(Tyr) + 26 L-Alanyl-tRNA(Ala) + 17 L-Arginyl-tRNA(Arg) + 20 L-Asparaginyl-tRNA(Asn) + 6 L-Cysteinyl-tRNA(Cys) + 14 L-Glutaminyl-tRNA(Gln) + 16 Glycyl-tRNA(Gly) + 9 L-Histidyl-tRNA(His) + 37 L-Isoleucyl-tRNA(Ile) + 57 L-Leucyl-tRNA(Leu) + 16 L-Lysine-tRNA (Lys) + 7 L-Methionyl-tRNA (Met) + 32 L-Phenylalanyl-tRNA(Phe) + 16 L-Prolyl-tRNA(Pro) + 36 L-Seryl-tRNA(Ser) + 18 L-Threonyl-tRNA(Thr) + 10 L-Tryptophanyl-tRNA(Trp) + 32 L-Valyl-tRNA(Val) + 17 L-Aspartyl-tRNA(Asp) + 13 L-Glutamyl-tRNA(Glu) -> 1674 H+ + 1674 Phosphate + 837 ADP + 837 GDP + 19 tRNA(Tyr) + 26 tRNA(Ala) + 17 tRNA(Arg) + 20 tRNA(Asn) + 6 tRNA(Cys) + 14 tRNA(Gln) + 16 tRNA(Gly) + 9 tRNA(His) + 37 tRNA(Ile) + 57 tRNA(Leu) + 16 tRNA(Lys) + 7 tRNA(Met) + 32 tRNA(Phe) + 16 tRNA(Pro) + 36 tRNA(Ser) + 18 tRNA(Thr) + 10 tRNA(Trp) + 32 tRNA(Val) + 17 tRNA(Asp) + 13 tRNA (Glu) + PAS_c034_0037_peptide | cytoplasm | - | - | -
PAS_c034_0037_Post_translation_PSTA_sec_RAC_complex | PAS_c034_0037_peptide -> PAS_c034_0037_translocate_1 | cytoplasm | - | - | -
PAS_c034_0037_Post_translation_PSTA_sec_Ssa1_Ydj1_Snl1_complex | H2O + ATP + PAS_c034_0037_translocate_1 -> H+ + Phosphate + ADP + PAS_c034_0037_translocate_2 | cytoplasm | - | - | -
PAS_c034_0037_Post_translation_PSTA_sec_SEC61SEC63C_complex | PAS_c034_0037_translocate_2 -> PAS_c034_0037_translocate_3 | cytoplasm | - | - | -
Prolyl-tRNA synthetase | ATP + L-Proline + tRNA(Pro) -> Diphosphate + AMP + L-Prolyl-tRNA(Pro) | cytoplasm | - | PAS_chr1-1_0391 | -
r_PAS_c121_0002_peptide_translation | 1878 H2O + 939 ATP + 939 GTP + 17 L-Tyrosyl-tRNA(Tyr) + 28 L-Alanyl-tRNA(Ala) + 28 L-Arginyl-tRNA(Arg) + 17 L-Asparaginyl-tRNA(Asn) + 9 L-Cysteinyl-tRNA(Cys) + 12 L-Glutaminyl-tRNA(Gln) + 21 Glycyl-tRNA(Gly) + 10 L-Histidyl-tRNA(His) + 38 L-Isoleucyl-tRNA(Ile) + 46 L-Leucyl-tRNA(Leu) + 28 L-Lysine-tRNA (Lys) + 8 L-Methionyl-tRNA (Met) + 32 L-Phenylalanyl-tRNA(Phe) + 19 L-Prolyl-tRNA(Pro) + 34 L-Seryl-tRNA(Ser) + 22 L-Threonyl-tRNA(Thr) + 2 L-Tryptophanyl-tRNA(Trp) + 34 L-Valyl-tRNA(Val) + 29 L-Aspartyl-tRNA(Asp) + 35 L-Glutamyl-tRNA(Glu) -> 1878 H+ + 1878 Phosphate + 939 ADP + 939 GDP + 17 tRNA(Tyr) + 28 tRNA(Ala) + 28 tRNA(Arg) + 17 tRNA(Asn) + 9 tRNA(Cys) + 12 tRNA(Gln) + 21 tRNA(Gly) + 10 tRNA(His) + 38 tRNA(Ile) + 46 tRNA(Leu) + 28 tRNA(Lys) + 8 tRNA(Met) + 32 tRNA(Phe) + 19 tRNA(Pro) + 34 tRNA(Ser) + 22 tRNA(Thr) + 2 tRNA(Trp) + 34 tRNA(Val) + 29 tRNA(Asp) + 35 tRNA (Glu) + PAS_c121_0002_peptide | cytoplasm | - | - | -
PAS_c121_0002_Post_translation_PSTA_sec_RAC_complex | PAS_c121_0002_peptide -> PAS_c121_0002_translocate_1 | cytoplasm | - | - | -
PAS_c121_0002_Post_translation_PSTA_sec_Ssa1_Ydj1_Snl1_complex | H2O + ATP + PAS_c121_0002_translocate_1 -> H+ + Phosphate + ADP + PAS_c121_0002_translocate_2 | cytoplasm | - | - | -
PAS_c121_0002_Post_translation_PSTA_sec_SEC61SEC63C_complex | PAS_c121_0002_translocate_2 -> PAS_c121_0002_translocate_3 | cytoplasm | - | - | -
Seryl-tRNA synthetase | ATP + L-Serine + tRNA(Ser) -> Diphosphate + AMP + L-Seryl-tRNA(Ser) | cytoplasm | - | PAS_chr1-4_0104 | -
r_PAS_c121_0009_peptide_translation | 3210 H2O + 1605 ATP + 1605 GTP + 45 L-Tyrosyl-tRNA(Tyr) + 37 L-Alanyl-tRNA(Ala) + 39 L-Arginyl-tRNA(Arg) + 48 L-Asparaginyl-tRNA(Asn) + 7 L-Cysteinyl-tRNA(Cys) + 24 L-Glutaminyl-tRNA(Gln) + 30 Glycyl-tRNA(Gly) + 30 L-Histidyl-tRNA(His) + 44 L-Isoleucyl-tRNA(Ile) + 69 L-Leucyl-tRNA(Leu) + 60 L-Lysine-tRNA (Lys) + 16 L-Methionyl-tRNA (Met) + 38 L-Phenylalanyl-tRNA(Phe) + 47 L-Prolyl-tRNA(Pro) + 67 L-Seryl-tRNA(Ser) + 45 L-Threonyl-tRNA(Thr) + 9 L-Tryptophanyl-tRNA(Trp) + 35 L-Valyl-tRNA(Val) + 60 L-Aspartyl-tRNA(Asp) + 52 L-Glutamyl-tRNA(Glu) -> 3210 H+ + 3210 Phosphate + 1605 ADP + 1605 GDP + 45 tRNA(Tyr) + 37 tRNA(Ala) + 39 tRNA(Arg) + 48 tRNA(Asn) + 7 tRNA(Cys) + 24 tRNA(Gln) + 30 tRNA(Gly) + 30 tRNA(His) + 44 tRNA(Ile) + 69 tRNA(Leu) + 60 tRNA(Lys) + 16 tRNA(Met) + 38 tRNA(Phe) + 47 tRNA(Pro) + 67 tRNA(Ser) + 45 tRNA(Thr) + 9 tRNA(Trp) + 35 tRNA(Val) + 60 tRNA(Asp) + 52 tRNA (Glu) + PAS_c121_0009_peptide | cytoplasm | - | - | -
PAS_c121_0009 folding into c | PAS_c121_0009_peptide -> PAS_c121_0009_folding | cytoplasm | - | - | -
AMPN_no_1_fwd_complex_formation | PAS_c121_0009_folding -> AMPN_no_1_fwd_complex | cytoplasm | - | - | -
AMPDA_no_1_fwd_complex_formation | PAS_c121_0009_folding -> AMPDA_no_1_fwd_complex | cytoplasm | - | - | -
PAS_c121_0009 Misfolding | PAS_c121_0009_folding -> PAS_c121_0009_misfolding | cytoplasm | - | - | -
PAS_c121_0009 Misfolding | PAS_c121_0009_misfolding -> PAS_c121_0009_subunit | cytoplasm | - | - | -
r_PAS_c121_0009_subunit_degradation | 1041 H2O + 1041 ATP + PAS_c121_0009_subunit -> 1041 H+ + 1041 Phosphate + 24 L-Glutamine + 52 L-Glutamate + 1041 ADP + 16 L-Methionine + 67 L-Serine + 37 L-Alanine + 60 L-Aspartate + 30 Glycine + 48 L-Asparagine + 39 L-Arginine + 9 L-Tryptophan + 38 L-Phenylalanine + 60 L-Lysine + 45 L-Tyrosine + 45 L-Threonine + 7 L-Cysteine + 69 L-Leucine + 30 L-Histidine + 35 L-Valine + 47 L-Proline + 44 L-Isoleucine | cytoplasm | - | - | -
tryptophan synthase (indole) | L-Serine + Indole -> H2O + L-Tryptophan | cytoplasm | - | PAS_chr2-1_0679 | -
Tryptophanyl-tRNA synthetase | ATP + L-Tryptophan + tRNA(Trp) -> Diphosphate + AMP + L-Tryptophanyl-tRNA(Trp) | cytoplasm | - | PAS_chr3_0165 | -
r_PAS_c131_0017_peptide_translation | 1898 H2O + 949 ATP + 949 GTP + 21 L-Tyrosyl-tRNA(Tyr) + 24 L-Alanyl-tRNA(Ala) + 19 L-Arginyl-tRNA(Arg) + 22 L-Asparaginyl-tRNA(Asn) + 6 L-Cysteinyl-tRNA(Cys) + 22 L-Glutaminyl-tRNA(Gln) + 36 Glycyl-tRNA(Gly) + 15 L-Histidyl-tRNA(His) + 34 L-Isoleucyl-tRNA(Ile) + 44 L-Leucyl-tRNA(Leu) + 25 L-Lysine-tRNA (Lys) + 10 L-Methionyl-tRNA (Met) + 25 L-Phenylalanyl-tRNA(Phe) + 19 L-Prolyl-tRNA(Pro) + 32 L-Seryl-tRNA(Ser) + 18 L-Threonyl-tRNA(Thr) + 8 L-Tryptophanyl-tRNA(Trp) + 40 L-Valyl-tRNA(Val) + 18 L-Aspartyl-tRNA(Asp) + 36 L-Glutamyl-tRNA(Glu) -> 1898 H+ + 1898 Phosphate + 949 ADP + 949 GDP + 21 tRNA(Tyr) + 24 tRNA(Ala) + 19 tRNA(Arg) + 22 tRNA(Asn) + 6 tRNA(Cys) + 22 tRNA(Gln) + 36 tRNA(Gly) + 15 tRNA(His) + 34 tRNA(Ile) + 44 tRNA(Leu) + 25 tRNA(Lys) + 10 tRNA(Met) + 25 tRNA(Phe) + 19 tRNA(Pro) + 32 tRNA(Ser) + 18 tRNA(Thr) + 8 tRNA(Trp) + 40 tRNA(Val) + 18 tRNA(Asp) + 36 tRNA (Glu) + PAS_c131_0017_peptide | cytoplasm | - | - | -
PAS_c131_0017 folding into c | PAS_c131_0017_peptide -> PAS_c131_0017_folding | cytoplasm | - | - | -
TRE6PP_no_1_fwd_complex_formation | PAS_c131_0017_folding + PAS_chr1-3_0054_folding + PAS_chr2-1_0739_folding -> TRE6PP_no_1_fwd_complex | cytoplasm | - | - | -
TRE6PS_no_1_fwd_complex_formation | PAS_c131_0017_folding + PAS_chr1-3_0054_folding + PAS_chr2-1_0739_folding -> TRE6PS_no_1_fwd_complex | cytoplasm | - | - | -
PAS_c131_0017 Misfolding | PAS_c131_0017_folding -> PAS_c131_0017_misfolding | cytoplasm | - | - | -
PAS_c131_0017 Misfolding | PAS_c131_0017_misfolding -> PAS_c131_0017_subunit | cytoplasm | - | - | -
r_PAS_c131_0017_subunit_degradation | 614 H2O + 614 ATP + PAS_c131_0017_subunit -> 614 H+ + 614 Phosphate + 22 L-Glutamine + 36 L-Glutamate + 614 ADP + 10 L-Methionine + 32 L-Serine + 24 L-Alanine + 18 L-Aspartate + 36 Glycine + 22 L-Asparagine + 19 L-Arginine + 8 L-Tryptophan + 25 L-Phenylalanine + 25 L-Lysine + 21 L-Tyrosine + 18 L-Threonine + 6 L-Cysteine + 44 L-Leucine + 15 L-Histidine + 40 L-Valine + 19 L-Proline + 34 L-Isoleucine | cytoplasm | - | - | -
L-serine:tRNASec ligase (AMP-forming) | ATP + L-Serine + tRNA(Sec) -> Diphosphate + AMP + L-Seryl-tRNA(Sec) | cytoplasm | - | PAS_chr1-4_0463 | -
L-serine deaminase | L-Serine -> Ammonium + Pyruvate | cytoplasm | - | PAS_chr1-4_0243 | -
L-serine deaminase | L-Serine -> Ammonium + Pyruvate | cytoplasm | - | PAS_chr2-2_0408 | -
Seryl-tRNA synthetase | ATP + L-Serine + tRNA(Ser) -> Diphosphate + AMP + L-Seryl-tRNA(Ser) | cytoplasm | - | PAS_chr1-4_0463 | -
r_PAS_c131_0021_peptide_translation | 1994 H2O + 997 ATP + 997 GTP + 17 L-Tyrosyl-tRNA(Tyr) + 34 L-Alanyl-tRNA(Ala) + 34 L-Arginyl-tRNA(Arg) + 25 L-Asparaginyl-tRNA(Asn) + L-Cysteinyl-tRNA(Cys) + 13 L-Glutaminyl-tRNA(Gln) + 37 Glycyl-tRNA(Gly) + 8 L-Histidyl-tRNA(His) + 43 L-Isoleucyl-tRNA(Ile) + 39 L-Leucyl-tRNA(Leu) + 23 L-Lysine-tRNA (Lys) + 13 L-Methionyl-tRNA (Met) + 20 L-Phenylalanyl-tRNA(Phe) + 26 L-Prolyl-tRNA(Pro) + 32 L-Seryl-tRNA(Ser) + 30 L-Threonyl-tRNA(Thr) + L-Tryptophanyl-tRNA(Trp) + 31 L-Valyl-tRNA(Val) + 32 L-Aspartyl-tRNA(Asp) + 39 L-Glutamyl-tRNA(Glu) -> 1994 H+ + 1994 Phosphate + 997 ADP + 997 GDP + 17 tRNA(Tyr) + 34 tRNA(Ala) + 34 tRNA(Arg) + 25 tRNA(Asn) + tRNA(Cys) + 13 tRNA(Gln) + 37 tRNA(Gly) + 8 tRNA(His) + 43 tRNA(Ile) + 39 tRNA(Leu) + 23 tRNA(Lys) + 13 tRNA(Met) + 20 tRNA(Phe) + 26 tRNA(Pro) + 32 tRNA(Ser) + 30 tRNA(Thr) + tRNA(Trp) + 31 tRNA(Val) + 32 tRNA(Asp) + 39 tRNA (Glu) + PAS_c131_0021_peptide | cytoplasm | - | - | -
PAS_c131_0021 folding into c | PAS_c131_0021_peptide -> PAS_c131_0021_folding | cytoplasm | - | - | -
ATPS3g_no_1_fwd_complex_formation | PAS_chr3_0704_folding [cytoplasm] + PAS_chr4_0990_folding [cytoplasm] + PAS_chr1-1_0195_folding [cytoplasm] + PAS_chr3_1236_folding [cell envelope] + PAS_chr2-1_0687_folding [cell envelope] + PAS_c131_0021_folding [cytoplasm] + PAS_chr3_1040_folding [vacuolar membrane] + PAS_chr1-3_0066_folding [endoplasmic reticulum membrane] + PAS_chr2-2_0227_folding [cytoplasm] + PAS_chr4_0255_folding [cytoplasm] + PAS_chr4_0674_folding [vacuolar membrane] + PAS_chr1-1_0309_folding [cytoplasm] + PAS_chr2-1_0246_folding [cytoplasm] -> ATPS3g_no_1_fwd_complex [cytoplasm] | several | - | - | -
ATPS3v_no_1_fwd_complex_formation | PAS_chr3_0704_folding [cytoplasm] + PAS_chr4_0990_folding [cytoplasm] + PAS_chr1-1_0195_folding [cytoplasm] + PAS_chr3_1236_folding [cell envelope] + PAS_chr2-1_0687_folding [cell envelope] + PAS_c131_0021_folding [cytoplasm] + PAS_chr3_1040_folding [vacuolar membrane] + PAS_chr1-3_0066_folding [endoplasmic reticulum membrane] + PAS_chr2-2_0227_folding [cytoplasm] + PAS_chr4_0255_folding [cytoplasm] + PAS_chr4_0674_folding [vacuolar membrane] + PAS_chr1-1_0309_folding [cytoplasm] + PAS_chr2-1_0246_folding [cytoplasm] + PAS_chr3_1093_folding [endoplasmic reticulum membrane] -> ATPS3v_no_1_fwd_complex [cytoplasm] | several | - | - | -
PAS_c131_0021 Misfolding | PAS_c131_0021_folding -> PAS_c131_0021_misfolding | cytoplasm | - | - | -
PAS_c131_0021 Misfolding | PAS_c131_0021_misfolding -> PAS_c131_0021_subunit | cytoplasm | - | - | -
r_PAS_c131_0021_subunit_degradation | 646 H2O + 646 ATP + PAS_c131_0021_subunit -> 646 H+ + 646 Phosphate + 13 L-Glutamine + 39 L-Glutamate + 646 ADP + 13 L-Methionine + 32 L-Serine + 34 L-Alanine + 32 L-Aspartate + 37 Glycine + 25 L-Asparagine + 34 L-Arginine + L-Tryptophan + 20 L-Phenylalanine + 23 L-Lysine + 17 L-Tyrosine + 30 L-Threonine + L-Cysteine + 39 L-Leucine + 8 L-Histidine + 31 L-Valine + 26 L-Proline + 43 L-Isoleucine | cytoplasm | - | - | -
tryptophan synthase (indoleglycerol phosphate) | L-Serine + C'-(3-Indolyl)-glycerol 3-phosphate -> H2O + L-Tryptophan + Glyceraldehyde 3-phosphate | cytoplasm | - | PAS_chr2-1_0679 | -
L-threonine deaminase | L-Threonine -> Ammonium + 2-Oxobutanoate | cytoplasm | - | PAS_chr1-4_0243 | -
L-threonine deaminase | L-Threonine -> Ammonium + 2-Oxobutanoate | cytoplasm | - | PAS_chr2-2_0408 | -
Threonyl-tRNA synthetase | ATP + L-Threonine + tRNA(Thr) -> Diphosphate + AMP + L-Threonyl-tRNA(Thr) | cytoplasm | - | PAS_chr2-2_0238 | -
r_PAS_chr1-1_0002_peptide_translation | 3590 H2O + 1795 ATP + 1795 GTP + 21 L-Tyrosyl-tRNA(Tyr) + 87 L-Alanyl-tRNA(Ala) + 35 L-Arginyl-tRNA(Arg) + 24 L-Asparaginyl-tRNA(Asn) + 10 L-Cysteinyl-tRNA(Cys) + 25 L-Glutaminyl-tRNA(Gln) + 70 Glycyl-tRNA(Gly) + 15 L-Histidyl-tRNA(His) + 66 L-Isoleucyl-tRNA(Ile) + 86 L-Leucyl-tRNA(Leu) + 46 L-Lysine-tRNA (Lys) + 23 L-Methionyl-tRNA (Met) + 39 L-Phenylalanyl-tRNA(Phe) + 37 L-Prolyl-tRNA(Pro) + 51 L-Seryl-tRNA(Ser) + 53 L-Threonyl-tRNA(Thr) + 14 L-Tryptophanyl-tRNA(Trp) + 80 L-Valyl-tRNA(Val) + 53 L-Aspartyl-tRNA(Asp) + 62 L-Glutamyl-tRNA(Glu) -> 3590 H+ + 3590 Phosphate + 1795 ADP + 1795 GDP + 21 tRNA(Tyr) + 87 tRNA(Ala) + 35 tRNA(Arg) + 24 tRNA(Asn) + 10 tRNA(Cys) + 25 tRNA(Gln) + 70 tRNA(Gly) + 15 tRNA(His) + 66 tRNA(Ile) + 86 tRNA(Leu) + 46 tRNA(Lys) + 23 tRNA(Met) + 39 tRNA(Phe) + 37 tRNA(Pro) + 51 tRNA(Ser) + 53 tRNA(Thr) + 14 tRNA(Trp) + 80 tRNA(Val) + 53 tRNA(Asp) + 62 tRNA (Glu) + PAS_chr1-1_0002_peptide | cytoplasm | - | - | -
PAS_chr1-1_0002_Post_translation_PSTA_sec_RAC_complex | PAS_chr1-1_0002_peptide -> PAS_chr1-1_0002_translocate_1 | cytoplasm | - | - | -
PAS_chr1-1_0002_Post_translation_PSTA_sec_Ssa1_Ydj1_Snl1_complex | H2O + ATP + PAS_chr1-1_0002_translocate_1 -> H+ + Phosphate + ADP + PAS_chr1-1_0002_translocate_2 | cytoplasm | - | - | -
PAS_chr1-1_0002_Post_translation_PSTA_sec_SEC61SEC63C_complex | PAS_chr1-1_0002_translocate_2 -> PAS_chr1-1_0002_translocate_3 | cytoplasm | - | - | -
tyrosyl-tRNA synthetase | ATP + L-Tyrosine + tRNA(Tyr) -> Diphosphate + AMP + L-Tyrosyl-tRNA(Tyr) | cytoplasm | - | PAS_chr4_0522 | -
r_PAS_chr1-1_0005_peptide_translation | 4270 H2O + 2135 ATP + 2135 GTP + 27 L-Tyrosyl-tRNA(Tyr) + 52 L-Alanyl-tRNA(Ala) + 54 L-Arginyl-tRNA(Arg) + 43 L-Asparaginyl-tRNA(Asn) + 16 L-Cysteinyl-tRNA(Cys) + 31 L-Glutaminyl-tRNA(Gln) + 53 Glycyl-tRNA(Gly) + 25 L-Histidyl-tRNA(His) + 57 L-Isoleucyl-tRNA(Ile) + 103 L-Leucyl-tRNA(Leu) + 95 L-Lysine-tRNA (Lys) + 21 L-Methionyl-tRNA (Met) + 48 L-Phenylalanyl-tRNA(Phe) + 53 L-Prolyl-tRNA(Pro) + 100 L-Seryl-tRNA(Ser) + 51 L-Threonyl-tRNA(Thr) + 10 L-Tryptophanyl-tRNA(Trp) + 80 L-Valyl-tRNA(Val) + 73 L-Aspartyl-tRNA(Asp) + 75 L-Glutamyl-tRNA(Glu) -> 4270 H+ + 4270 Phosphate + 2135 ADP + 2135 GDP + 27 tRNA(Tyr) + 52 tRNA(Ala) + 54 tRNA(Arg) + 43 tRNA(Asn) + 16 tRNA(Cys) + 31 tRNA(Gln) + 53 tRNA(Gly) + 25 tRNA(His) + 57 tRNA(Ile) + 103 tRNA(Leu) + 95 tRNA(Lys) + 21 tRNA(Met) + 48 tRNA(Phe) + 53 tRNA(Pro) + 100 tRNA(Ser) + 51 tRNA(Thr) + 10 tRNA(Trp) + 80 tRNA(Val) + 73 tRNA(Asp) + 75 tRNA (Glu) + PAS_chr1-1_0005_peptide | cytoplasm | - | - | -
PAS_chr1-1_0005 folding into c | PAS_chr1-1_0005_peptide -> PAS_chr1-1_0005_folding | cytoplasm | - | - | -
PMI23456PH_no_1_fwd_complex_formation | PAS_chr1-1_0005_folding -> PMI23456PH_no_1_fwd_complex | cytoplasm | - | - | -
PMI23456PS_no_1_fwd_complex_formation | PAS_chr1-1_0005_folding -> PMI23456PS_no_1_fwd_complex | cytoplasm | - | - | -
PMI12456PH_no_1_fwd_complex_formation | PAS_chr1-1_0005_folding -> PMI12456PH_no_1_fwd_complex | cytoplasm | - | - | -
PMI12456PS_no_1_fwd_complex_formation | PAS_chr1-1_0005_folding -> PMI12456PS_no_1_fwd_complex | cytoplasm | - | - | -
DPMI2346PH1_no_1_fwd_complex_formation | PAS_chr1-1_0005_folding -> DPMI2346PH1_no_1_fwd_complex | cytoplasm | - | - | -
DPMI2346PS1_no_1_fwd_complex_formation | PAS_chr1-1_0005_folding -> DPMI2346PS1_no_1_fwd_complex | cytoplasm | - | - | -
DPMI2346PH5_no_1_fwd_complex_formation | PAS_chr1-1_0005_folding -> DPMI2346PH5_no_1_fwd_complex | cytoplasm | - | - | -
DPMI2346PS5_no_1_fwd_complex_formation | PAS_chr1-1_0005_folding -> DPMI2346PS5_no_1_fwd_complex | cytoplasm | - | - | -
DPMI1246PH3_no_1_fwd_complex_formation | PAS_chr1-1_0005_folding -> DPMI1246PH3_no_1_fwd_complex | cytoplasm | - | - | -
DPMI1246PS3_no_1_fwd_complex_formation | PAS_chr1-1_0005_folding -> DPMI1246PS3_no_1_fwd_complex | cytoplasm | - | - | -
DPMI1246PH5_no_1_fwd_complex_formation | PAS_chr1-1_0005_folding -> DPMI1246PH5_no_1_fwd_complex | cytoplasm | - | - | -
DPMI1246PS5_no_1_fwd_complex_formation | PAS_chr1-1_0005_folding -> DPMI1246PS5_no_1_fwd_complex | cytoplasm | - | - | -
PAS_chr1-1_0005 Misfolding | PAS_chr1-1_0005_folding -> PAS_chr1-1_0005_misfolding | cytoplasm | - | - | -
PAS_chr1-1_0005 Misfolding | PAS_chr1-1_0005_misfolding -> PAS_chr1-1_0005_subunit | cytoplasm | - | - | -
r_PAS_chr1-1_0005_subunit_degradation | 1385 H2O + 1385 ATP + PAS_chr1-1_0005_subunit -> 1385 H+ + 1385 Phosphate + 31 L-Glutamine + 75 L-Glutamate + 1385 ADP + 21 L-Methionine + 100 L-Serine + 52 L-Alanine + 73 L-Aspartate + 53 Glycine + 43 L-Asparagine + 54 L-Arginine + 10 L-Tryptophan + 48 L-Phenylalanine + 95 L-Lysine + 27 L-Tyrosine + 51 L-Threonine + 16 L-Cysteine + 103 L-Leucine + 25 L-Histidine + 80 L-Valine + 53 L-Proline + 57 L-Isoleucine | cytoplasm | - | - | -
valine transaminase | 2-Oxoglutarate + L-Valine -> L-Glutamate + 3-Methyl-2-oxobutanoate | cytoplasm | - | PAS_chr4_0248 | -
2-isopropylmalate synthase | H2O + Acetyl-CoA + 3-Methyl-2-oxobutanoate -> H+ + CoA + 3-Carboxy-3-hydroxy-4-methylpentanoate | cytoplasm | - | PAS_chr2-1_0415 | -
2-isopropylmalate hydratase | 3-Carboxy-3-hydroxy-4-methylpentanoate -> H2O + 2-Isopropylmaleate | cytoplasm | - | PAS_chr2-1_0368 | -
3-isopropylmalate dehydratase | H2O + 2-Isopropylmaleate -> 3-Carboxy-2-hydroxy-4-methylpentanoate | cytoplasm | - | PAS_chr2-1_0368 | -
3-Isopropylmalate 3-methyltransferase | S-Adenosyl-L-methionine + 3-Carboxy-2-hydroxy-4-methylpentanoate -> S-Adenosyl-L-homocysteine + 3-isopropylmalate-methyl-ester | cytoplasm | - | PAS_chr3_0330 | -
3-isopropylmalate dehydrogenase | NAD+ + 3-Carboxy-2-hydroxy-4-methylpentanoate -> H+ + NADH + 3-Carboxy-4-methyl-2-oxopentanoate | cytoplasm | - | PAS_chr3_0039 | -
2-Oxo-4-methyl-3-carboxypentanoate decarboxylation | H+ + 3-Carboxy-4-methyl-2-oxopentanoate -> CO2 + 4-Methyl-2-oxopentanoate | cytoplasm | - | PAS_chr4_0248 | -
3-isopropylmalate dehydratase | 3-Carboxy-2-hydroxy-4-methylpentanoate -> H2O + 2-Isopropylmaleate | cytoplasm | - | PAS_chr2-1_0368 | -
2-isopropylmalate hydratase | H2O + 2-Isopropylmaleate -> 3-Carboxy-3-hydroxy-4-methylpentanoate | cytoplasm | - | PAS_chr2-1_0368 | -
Valyl-tRNA synthetase | ATP + L-Valine + tRNA(Val) -> Diphosphate + AMP + L-Valyl-tRNA(Val) | cytoplasm | - | PAS_chr3_0754 | -
r_PAS_chr1-1_0006_peptide_translation | 1706 H2O + 853 ATP + 853 GTP + 10 L-Tyrosyl-tRNA(Tyr) + 40 L-Alanyl-tRNA(Ala) + 16 L-Arginyl-tRNA(Arg) + 25 L-Asparaginyl-tRNA(Asn) + 9 L-Cysteinyl-tRNA(Cys) + 13 L-Glutaminyl-tRNA(Gln) + 26 Glycyl-tRNA(Gly) + 12 L-Histidyl-tRNA(His) + 35 L-Isoleucyl-tRNA(Ile) + 29 L-Leucyl-tRNA(Leu) + 34 L-Lysine-tRNA (Lys) + 12 L-Methionyl-tRNA (Met) + 15 L-Phenylalanyl-tRNA(Phe) + 15 L-Prolyl-tRNA(Pro) + 30 L-Seryl-tRNA(Ser) + 16 L-Threonyl-tRNA(Thr) + L-Tryptophanyl-tRNA(Trp) + 31 L-Valyl-tRNA(Val) + 35 L-Aspartyl-tRNA(Asp) + 22 L-Glutamyl-tRNA(Glu) -> 1706 H+ + 1706 Phosphate + 853 ADP + 853 GDP + 10 tRNA(Tyr) + 40 tRNA(Ala) + 16 tRNA(Arg) + 25 tRNA(Asn) + 9 tRNA(Cys) + 13 tRNA(Gln) + 26 tRNA(Gly) + 12 tRNA(His) + 35 tRNA(Ile) + 29 tRNA(Leu) + 34 tRNA(Lys) + 12 tRNA(Met) + 15 tRNA(Phe) + 15 tRNA(Pro) + 30 tRNA(Ser) + 16 tRNA(Thr) + tRNA(Trp) + 31 tRNA(Val) + 35 tRNA(Asp) + 22 tRNA (Glu) + PAS_chr1-1_0006_peptide | cytoplasm | - | - | -
PAS_chr1-1_0006 folding into c | PAS_chr1-1_0006_peptide -> PAS_chr1-1_0006_folding | cytoplasm | - | - | -
PRPPS_no_4_fwd_complex_formation | PAS_chr1-1_0006_folding -> PRPPS_no_4_fwd_complex | cytoplasm | - | - | -
PRPPS_no_4_rvs_complex_formation | PAS_chr1-1_0006_folding -> PRPPS_no_4_rvs_complex | cytoplasm | - | - | -
PAS_chr1-1_0006 Misfolding | PAS_chr1-1_0006_folding -> PAS_chr1-1_0006_misfolding | cytoplasm | - | - | -
PAS_chr1-1_0006 Misfolding | PAS_chr1-1_0006_misfolding -> PAS_chr1-1_0006_subunit | cytoplasm | - | - | -
r_PAS_chr1-1_0006_subunit_degradation | 552 H2O + 552 ATP + PAS_chr1-1_0006_subunit -> 552 H+ + 552 Phosphate + 13 L-Glutamine + 22 L-Glutamate + 552 ADP + 12 L-Methionine + 30 L-Serine + 40 L-Alanine + 35 L-Aspartate + 26 Glycine + 25 L-Asparagine + 16 L-Arginine + L-Tryptophan + 15 L-Phenylalanine + 34 L-Lysine + 10 L-Tyrosine + 16 L-Threonine + 9 L-Cysteine + 29 L-Leucine + 12 L-Histidine + 31 L-Valine + 15 L-Proline + 35 L-Isoleucine | cytoplasm | - | - | -
r_PAS_chr1-1_0008_peptide_translation | 8282 H2O + 4141 ATP + 4141 GTP + 66 L-Tyrosyl-tRNA(Tyr) + 138 L-Alanyl-tRNA(Ala) + 73 L-Arginyl-tRNA(Arg) + 86 L-Asparaginyl-tRNA(Asn) + 14 L-Cysteinyl-tRNA(Cys) + 85 L-Glutaminyl-tRNA(Gln) + 143 Glycyl-tRNA(Gly) + 41 L-Histidyl-tRNA(His) + 133 L-Isoleucyl-tRNA(Ile) + 186 L-Leucyl-tRNA(Leu) + 147 L-Lysine-tRNA (Lys) + 40 L-Methionyl-tRNA (Met) + 103 L-Phenylalanyl-tRNA(Phe) + 102 L-Prolyl-tRNA(Pro) + 167 L-Seryl-tRNA(Ser) + 125 L-Threonyl-tRNA(Thr) + 23 L-Tryptophanyl-tRNA(Trp) + 160 L-Valyl-tRNA(Val) + 97 L-Aspartyl-tRNA(Asp) + 141 L-Glutamyl-tRNA(Glu) -> 8282 H+ + 8282 Phosphate + 4141 ADP + 4141 GDP + 66 tRNA(Tyr) + 138 tRNA(Ala) + 73 tRNA(Arg) + 86 tRNA(Asn) + 14 tRNA(Cys) + 85 tRNA(Gln) + 143 tRNA(Gly) + 41 tRNA(His) + 133 tRNA(Ile) + 186 tRNA(Leu) + 147 tRNA(Lys) + 40 tRNA(Met) + 103 tRNA(Phe) + 102 tRNA(Pro) + 167 tRNA(Ser) + 125 tRNA(Thr) + 23 tRNA(Trp) + 160 tRNA(Val) + 97 tRNA(Asp) + 141 tRNA (Glu) + PAS_chr1-1_0008_peptide | cytoplasm | - | - | -
PAS_chr1-1_0008 folding into c | PAS_chr1-1_0008_peptide -> PAS_chr1-1_0008_folding | cytoplasm | - | - | -
ACOATA_no_1_fwd_complex_formation | PAS_chr1-1_0008_folding + PAS_chr1-4_0295_folding -> ACOATA_no_1_fwd_complex | cytoplasm | - | - | -
ACOATA_no_1_rvs_complex_formation | PAS_chr1-1_0008_folding + PAS_chr1-4_0295_folding -> ACOATA_no_1_rvs_complex | cytoplasm | - | - | -
FA120ACPH_no_1_fwd_complex_formation | PAS_chr1-1_0008_folding + PAS_chr1-4_0295_folding -> FA120ACPH_no_1_fwd_complex | cytoplasm | - | - | -
FA120ACPH_no_1_rvs_complex_formation | PAS_chr1-1_0008_folding + PAS_chr1-4_0295_folding -> FA120ACPH_no_1_rvs_complex | cytoplasm | - | - | -
FA140ACPH_no_1_fwd_complex_formation | PAS_chr1-1_0008_folding + PAS_chr1-4_0295_folding -> FA140ACPH_no_1_fwd_complex | cytoplasm | - | - | -
FA140ACPH_no_1_rvs_complex_formation | PAS_chr1-1_0008_folding + PAS_chr1-4_0295_folding -> FA140ACPH_no_1_rvs_complex | cytoplasm | - | - | -
FA160ACPH_no_1_fwd_complex_formation | PAS_chr1-1_0008_folding + PAS_chr1-4_0295_folding -> FA160ACPH_no_1_fwd_complex | cytoplasm | - | - | -
FA160ACPH_no_1_rvs_complex_formation | PAS_chr1-1_0008_folding + PAS_chr1-4_0295_folding -> FA160ACPH_no_1_rvs_complex | cytoplasm | - | - | -
FA180ACPH_no_1_fwd_complex_formation | PAS_chr1-1_0008_folding + PAS_chr1-4_0295_folding -> FA180ACPH_no_1_fwd_complex | cytoplasm | - | - | -
FA180ACPH_no_1_rvs_complex_formation | PAS_chr1-1_0008_folding + PAS_chr1-4_0295_folding -> FA180ACPH_no_1_rvs_complex | cytoplasm | - | - | -
MCOATA_no_1_fwd_complex_formation | PAS_chr1-1_0008_folding + PAS_chr1-4_0295_folding -> MCOATA_no_1_fwd_complex | cytoplasm | - | - | -
MCOATA_no_1_rvs_complex_formation | PAS_chr1-1_0008_folding + PAS_chr1-4_0295_folding -> MCOATA_no_1_rvs_complex | cytoplasm | - | - | -
FAS1_4_no_1_fwd_complex_formation | PAS_chr1-1_0008_folding + PAS_chr1-4_0295_folding -> FAS1_4_no_1_fwd_complex | cytoplasm | - | - | -
FAS1_6_no_1_fwd_complex_formation | PAS_chr1-1_0008_folding + PAS_chr1-4_0295_folding -> FAS1_6_no_1_fwd_complex | cytoplasm | - | - | -
FAS1_8_no_1_fwd_complex_formation | PAS_chr1-1_0008_folding + PAS_chr1-4_0295_folding -> FAS1_8_no_1_fwd_complex | cytoplasm | - | - | -
FAS1_10_no_1_fwd_complex_formation | PAS_chr1-1_0008_folding + PAS_chr1-4_0295_folding -> FAS1_10_no_1_fwd_complex | cytoplasm | - | - | -
FAS1_12_no_1_fwd_complex_formation | PAS_chr1-1_0008_folding + PAS_chr1-4_0295_folding -> FAS1_12_no_1_fwd_complex | cytoplasm | - | - | -
FAS1_14_no_1_fwd_complex_formation | PAS_chr1-1_0008_folding + PAS_chr1-4_0295_folding -> FAS1_14_no_1_fwd_complex | cytoplasm | - | - | -
FAS1_16_no_1_fwd_complex_formation | PAS_chr1-1_0008_folding + PAS_chr1-4_0295_folding -> FAS1_16_no_1_fwd_complex | cytoplasm | - | - | -
FAS1_18_no_1_fwd_complex_formation | PAS_chr1-1_0008_folding + PAS_chr1-4_0295_folding -> FAS1_18_no_1_fwd_complex | cytoplasm | - | - | -
FAS2_4_no_1_fwd_complex_formation | PAS_chr1-1_0008_folding + PAS_chr1-4_0295_folding -> FAS2_4_no_1_fwd_complex | cytoplasm | - | - | -
FAS2_6_no_1_fwd_complex_formation | PAS_chr1-1_0008_folding + PAS_chr1-4_0295_folding -> FAS2_6_no_1_fwd_complex | cytoplasm | - | - | -
FAS2_8_no_1_fwd_complex_formation | PAS_chr1-1_0008_folding + PAS_chr1-4_0295_folding -> FAS2_8_no_1_fwd_complex | cytoplasm | - | - | -
FAS2_10_no_1_fwd_complex_formation | PAS_chr1-1_0008_folding + PAS_chr1-4_0295_folding -> FAS2_10_no_1_fwd_complex | cytoplasm | - | - | -
FAS2_12_no_1_fwd_complex_formation | PAS_chr1-1_0008_folding + PAS_chr1-4_0295_folding -> FAS2_12_no_1_fwd_complex | cytoplasm | - | - | -
FAS2_14_no_1_fwd_complex_formation | PAS_chr1-1_0008_folding + PAS_chr1-4_0295_folding -> FAS2_14_no_1_fwd_complex | cytoplasm | - | - | -
FAS2_16_no_1_fwd_complex_formation | PAS_chr1-1_0008_folding + PAS_chr1-4_0295_folding -> FAS2_16_no_1_fwd_complex | cytoplasm | - | - | -
FAS2_18_no_1_fwd_complex_formation | PAS_chr1-1_0008_folding + PAS_chr1-4_0295_folding -> FAS2_18_no_1_fwd_complex | cytoplasm | - | - | -
FAS3_4_no_1_fwd_complex_formation | PAS_chr1-1_0008_folding + PAS_chr1-4_0295_folding -> FAS3_4_no_1_fwd_complex | cytoplasm | - | - | -
FAS3_6_no_1_fwd_complex_formation | PAS_chr1-1_0008_folding + PAS_chr1-4_0295_folding -> FAS3_6_no_1_fwd_complex | cytoplasm | - | - | -
FAS3_8_no_1_fwd_complex_formation | PAS_chr1-1_0008_folding + PAS_chr1-4_0295_folding -> FAS3_8_no_1_fwd_complex | cytoplasm | - | - | -
FAS3_10_no_1_fwd_complex_formation | PAS_chr1-1_0008_folding + PAS_chr1-4_0295_folding -> FAS3_10_no_1_fwd_complex | cytoplasm | - | - | -
FAS3_12_no_1_fwd_complex_formation | PAS_chr1-1_0008_folding + PAS_chr1-4_0295_folding -> FAS3_12_no_1_fwd_complex | cytoplasm | - | - | -
FAS3_14_no_1_fwd_complex_formation | PAS_chr1-1_0008_folding + PAS_chr1-4_0295_folding -> FAS3_14_no_1_fwd_complex | cytoplasm | - | - | -
FAS3_16_no_1_fwd_complex_formation | PAS_chr1-1_0008_folding + PAS_chr1-4_0295_folding -> FAS3_16_no_1_fwd_complex | cytoplasm | - | - | -
FAS3_18_no_1_fwd_complex_formation | PAS_chr1-1_0008_folding + PAS_chr1-4_0295_folding -> FAS3_18_no_1_fwd_complex | cytoplasm | - | - | -
FAS4_4_no_1_fwd_complex_formation | PAS_chr1-1_0008_folding + PAS_chr1-4_0295_folding -> FAS4_4_no_1_fwd_complex | cytoplasm | - | - | -
FAS4_6_no_1_fwd_complex_formation | PAS_chr1-1_0008_folding + PAS_chr1-4_0295_folding -> FAS4_6_no_1_fwd_complex | cytoplasm | - | - | -
FAS4_8_no_1_fwd_complex_formation | PAS_chr1-1_0008_folding + PAS_chr1-4_0295_folding -> FAS4_8_no_1_fwd_complex | cytoplasm | - | - | -
FAS4_10_no_1_fwd_complex_formation | PAS_chr1-1_0008_folding + PAS_chr1-4_0295_folding -> FAS4_10_no_1_fwd_complex | cytoplasm | - | - | -
FAS4_12_no_1_fwd_complex_formation | PAS_chr1-1_0008_folding + PAS_chr1-4_0295_folding -> FAS4_12_no_1_fwd_complex | cytoplasm | - | - | -
FAS4_14_no_1_fwd_complex_formation | PAS_chr1-1_0008_folding + PAS_chr1-4_0295_folding -> FAS4_14_no_1_fwd_complex | cytoplasm | - | - | -
FAS4_16_no_1_fwd_complex_formation | PAS_chr1-1_0008_folding + PAS_chr1-4_0295_folding -> FAS4_16_no_1_fwd_complex | cytoplasm | - | - | -
FAS4_18_no_1_fwd_complex_formation | PAS_chr1-1_0008_folding + PAS_chr1-4_0295_folding -> FAS4_18_no_1_fwd_complex | cytoplasm | - | - | -
FAS5_12_no_1_fwd_complex_formation | PAS_chr1-1_0008_folding + PAS_chr1-4_0295_folding -> FAS5_12_no_1_fwd_complex | cytoplasm | - | - | -
FAS5_14_no_1_fwd_complex_formation | PAS_chr1-1_0008_folding + PAS_chr1-4_0295_folding -> FAS5_14_no_1_fwd_complex | cytoplasm | - | - | -
FAS5_16_no_1_fwd_complex_formation | PAS_chr1-1_0008_folding + PAS_chr1-4_0295_folding -> FAS5_16_no_1_fwd_complex | cytoplasm | - | - | -
FAS5_18_no_1_fwd_complex_formation | PAS_chr1-1_0008_folding + PAS_chr1-4_0295_folding -> FAS5_18_no_1_fwd_complex | cytoplasm | - | - | -
PAS_chr1-1_0008 Misfolding | PAS_chr1-1_0008_folding -> PAS_chr1-1_0008_misfolding | cytoplasm | - | - | -
PAS_chr1-1_0008 Misfolding | PAS_chr1-1_0008_misfolding -> PAS_chr1-1_0008_subunit | cytoplasm | - | - | -
r_PAS_chr1-1_0008_subunit_degradation | 2689 H2O + 2689 ATP + PAS_chr1-1_0008_subunit -> 2689 H+ + 2689 Phosphate + 85 L-Glutamine + 141 L-Glutamate + 2689 ADP + 40 L-Methionine + 167 L-Serine + 138 L-Alanine + 97 L-Aspartate + 143 Glycine + 86 L-Asparagine + 73 L-Arginine + 23 L-Tryptophan + 103 L-Phenylalanine + 147 L-Lysine + 66 L-Tyrosine + 125 L-Threonine + 14 L-Cysteine + 186 L-Leucine + 41 L-Histidine + 160 L-Valine + 102 L-Proline + 133 L-Isoleucine | cytoplasm | - | - | -
r_PAS_chr1-1_0009_peptide_translation | 5910 H2O + 2955 ATP + 2955 GTP + 58 L-Tyrosyl-tRNA(Tyr) + 88 L-Alanyl-tRNA(Ala) + 72 L-Arginyl-tRNA(Arg) + 78 L-Asparaginyl-tRNA(Asn) + 9 L-Cysteinyl-tRNA(Cys) + 50 L-Glutaminyl-tRNA(Gln) + 82 Glycyl-tRNA(Gly) + 33 L-Histidyl-tRNA(His) + 98 L-Isoleucyl-tRNA(Ile) + 147 L-Leucyl-tRNA(Leu) + 84 L-Lysine-tRNA (Lys) + 28 L-Methionyl-tRNA (Met) + 61 L-Phenylalanyl-tRNA(Phe) + 64 L-Prolyl-tRNA(Pro) + 168 L-Seryl-tRNA(Ser) + 75 L-Threonyl-tRNA(Thr) + 13 L-Tryptophanyl-tRNA(Trp) + 105 L-Valyl-tRNA(Val) + 76 L-Aspartyl-tRNA(Asp) + 88 L-Glutamyl-tRNA(Glu) -> 5910 H+ + 5910 Phosphate + 2955 ADP + 2955 GDP + 58 tRNA(Tyr) + 88 tRNA(Ala) + 72 tRNA(Arg) + 78 tRNA(Asn) + 9 tRNA(Cys) + 50 tRNA(Gln) + 82 tRNA(Gly) + 33 tRNA(His) + 98 tRNA(Ile) + 147 tRNA(Leu) + 84 tRNA(Lys) + 28 tRNA(Met) + 61 tRNA(Phe) + 64 tRNA(Pro) + 168 tRNA(Ser) + 75 tRNA(Thr) + 13 tRNA(Trp) + 105 tRNA(Val) + 76 tRNA(Asp) + 88 tRNA (Glu) + PAS_chr1-1_0009_peptide | cytoplasm | - | - | -
PAS_chr1-1_0009 signal peptide recognition | PAS_chr1-1_0009_peptide -> PAS_chr1-1_0009_translocate_1 | cytoplasm | - | - | -
PAS_chr1-1_0009 signal peptide recognition | PAS_chr1-1_0009_translocate_1 -> PAS_chr1-1_0009_translocate_2 | cytoplasm | - | - | -
Biding of PAS_chr1-1_0009-SRPC-SRC to the translocator SEC61C SRCPC and SRC dissociation | 2 H2O + 2 GTP + PAS_chr1-1_0009_translocate_2 -> H+ + 2 Phosphate + 2 GDP + PAS_chr1-1_0009_translocate_3 | cytoplasm | - | - | -
Biding of PAS_chr1-1_0009-SRPC-SRC to the translocator SEC61C alternative SRCPC and SRC dissociation | 2 H2O + 2 GTP + PAS_chr1-1_0009_translocate_2 -> H+ + 2 Phosphate + 2 GDP + PAS_chr1-1_0009_translocate_3 | cytoplasm | - | - | -
r_PAS_chr1-1_0013_peptide_translation | 2174 H2O + 1087 ATP + 1087 GTP + 25 L-Tyrosyl-tRNA(Tyr) + 18 L-Alanyl-tRNA(Ala) + 25 L-Arginyl-tRNA(Arg) + 26 L-Asparaginyl-tRNA(Asn) + 6 L-Cysteinyl-tRNA(Cys) + 22 L-Glutaminyl-tRNA(Gln) + 35 Glycyl-tRNA(Gly) + 27 L-Histidyl-tRNA(His) + 47 L-Isoleucyl-tRNA(Ile) + 55 L-Leucyl-tRNA(Leu) + 32 L-Lysine-tRNA (Lys) + 12 L-Methionyl-tRNA (Met) + 34 L-Phenylalanyl-tRNA(Phe) + 20 L-Prolyl-tRNA(Pro) + 35 L-Seryl-tRNA(Ser) + 22 L-Threonyl-tRNA(Thr) + 15 L-Tryptophanyl-tRNA(Trp) + 37 L-Valyl-tRNA(Val) + 26 L-Aspartyl-tRNA(Asp) + 24 L-Glutamyl-tRNA(Glu) -> 2174 H+ + 2174 Phosphate + 1087 ADP + 1087 GDP + 25 tRNA(Tyr) + 18 tRNA(Ala) + 25 tRNA(Arg) + 26 tRNA(Asn) + 6 tRNA(Cys) + 22 tRNA(Gln) + 35 tRNA(Gly) + 27 tRNA(His) + 47 tRNA(Ile) + 55 tRNA(Leu) + 32 tRNA(Lys) + 12 tRNA(Met) + 34 tRNA(Phe) + 20 tRNA(Pro) + 35 tRNA(Ser) + 22 tRNA(Thr) + 15 tRNA(Trp) + 37 tRNA(Val) + 26 tRNA(Asp) + 24 tRNA (Glu) + PAS_chr1-1_0013_peptide | cytoplasm | - | - | -
PAS_chr1-1_0013_Post_translation_PSTA_sec_RAC_complex | PAS_chr1-1_0013_peptide -> PAS_chr1-1_0013_translocate_1 | cytoplasm | - | - | -